KBase model GCF_000246855.1: Nitrogen metabolism
Organism: Niastella koreensis GR20-10
5 reactions and 8 genes.
The model file names no subsystems; reactions are grouped by the subsystem or pathway that their identifiers have in BiGG, VMH, KEGG or MetaCyc, so a group may be only a fragment of its pathway.

1. ammonium-hydroxide:NADP+ oxidoreductase (rxn00568_c0), EC 1.6.6.-, 1.7.1.15, 1.7.1.4
   3 NADH + 5 H+ + Nitrite -> 2 H2O + 3 NAD + NH3  (cytosol)
   Genes: NIAKO_RS26155 and NIAKO_RS26160 and NIAKO_RS26140

2. carbonate hydro-lyase (carbon-dioxide-forming) (rxn00102_c0), EC 4.2.1.1
   H+ + H2CO3 <-> H2O + CO2  (cytosol)
   Genes: NIAKO_RS00220 and NIAKO_RS16580 and NIAKO_RS09965 and NIAKO_RS32750

3. nitric oxide, NAD(P)H2:oxygen oxidoreductase (rxn03990_c0), EC 1.14.12.17
   NADH + 2 O2 + 2 NO <-> NAD + H+ + 2 Nitrate  (cytosol)
   Genes: NIAKO_RS20600

4. nitric oxide, NADPH2:oxygen oxidoreductase (rxn03991_c0), EC 1.14.12.17
   NADPH + 2 O2 + 2 NO <-> NADP + H+ + 2 Nitrate  (cytosol)
   Genes: NIAKO_RS20600

5. Nitrite reductase (NAD(P)H) (rxn00569_c0), EC 1.7.1.4
   3 NADPH + 5 H+ + Nitrite -> 2 H2O + 3 NADP + NH3  (cytosol)
   Genes: NIAKO_RS26160 or NIAKO_RS26155